568814.3 (emmamglass/PATHGENN): Purine metabolism
Organism: Streptococcus suis BM407
80 reactions and 86 genes.
The model file names no subsystems; reactions are grouped by the subsystem or pathway that their identifiers have in BiGG, VMH, KEGG or MetaCyc, so a group may be only a fragment of its pathway.
Gene identifiers with a prefix, such as cbei:LF65_00678, appear to be sequence matches in KEGG and can belong to other species.

reaction | equation | compartment | EC | gene rule | PMID
3.6.4.9-RXN | H2O + ATP -> ADP + Phosphate + H+ | cytosol | 3.6.1.15, 3.6.1.3, 3.6.1.5 | cbei:LF65_00678 or srp:SSUST1_0574 or saf:SULAZ_1426 or ssu:SSU05_0222 or marr:BKP56_04290 or sst:SSUST3_0597 or abae:CL176_10830 or med:MELS_0531 or ssb:SSUBM407_0575 | -
ATP:IDP phosphotransferase | IDP + ATP <-> ITP + ADP | cytosol | 2.7.4.6 | ssb:SSUBM407_1052 | -
Inosine 5'-triphosphate pyrophosphohydrolase | H2O + ITP -> PPi + 2 H+ + IMP | cytosol | 3.6.1.-, 3.6.1.19, 3.6.1.8 | ntr:B0W44_04475 or ssb:SSUBM407_1590 | -
IMP dehydrogenase | IMP + H2O + NAD <-> XMP + NADH + H+ | cytosol | 1.1.1.205 | ssb:SSUBM407_2025 or mfv:Mfer_0194 | -
Gmp Synthetase | ATP + NH3 + XMP -> GMP + PPi + AMP + 3 H+ | cytosol | 6.3.4.1, 6.3.5.2 | ssb:SSUBM407_1031 or chv:CHELV3228_0390 | -
Inosine-5'-Phosphate:Nadp+ Oxidoreductase (Aminating) | NADPH + 2 H+ + GMP -> NADP + NH3 + IMP | cytosol | 1.6.6.8, 1.7.1.7 | ssb:SSUBM407_1074 | -
ADENYLOSUCCINATE-SYNTHASE-RXN | GTP + L-Aspartate + IMP -> Adenylosuccinate + Phosphate + GDP + 2 H+ | cytosol | 6.3.4.4 | ssb:SSUBM407_1828 | -
6-N-(1,2-dicarboxyethyl)AMP AMP-lyase | Adenylosuccinate <-> AMP + Fumarate | cytosol | 4.3.2.2 | ssb:SSUBM407_0036 | -
6-N-(1,2-Dicarboxyethyl)Amp Amp-Lyase | SAICAR <-> AICAR + Fumarate | cytosol | 4.3.2.2 | ssb:SSUBM407_0036 | -
10-Formyltetrahydrofolate:5'-phosphoribosyl-5-amino-4- | 10-Formyltetrahydrofolate + AICAR <-> FAICAR + Tetrahydrofolate | cytosol | 2.1.2.3 | ssb:SSUBM407_0030 | -
Phosphoribosylglycinamide Formyltransferase | 10-Formyltetrahydrofolate + GAR <-> H+ + Tetrahydrofolate + N-Formyl-GAR | cytosol | 2.1.2.2 | ssb:SSUBM407_0029 | -
Phosphoribosylformylglycinamidine Synthase | L-Glutamine + N-Formyl-GAR + H2O + ATP -> 5'-Phosphoribosylformylglycinamidine + ADP + Phosphate + L-Glutamate + H+ | cytosol | 6.3.5.3 | ssu:SSU05_0027 | -
Phosphoribosylformylglycinamidine Cyclo-Ligase | ATP + 5'-Phosphoribosylformylglycinamidine <-> ADP + Phosphate + H+ + AIR | cytosol | 6.3.3.1 | erm:EYR00_11420 or clt:CM240_2724 or ssb:SSUBM407_0028 | -
5-Amino-1-(5-Phospho-D-Ribosyl)Imidazole:Carbon-Dioxide Ligase (Adp-Forming) | AIR + ATP + H2CO3 -> 5-phosphoribosyl-5-carboxyaminoimidazole + ADP + Phosphate + 2 H+ | cytosol | 6.3.4.18 | ssb:SSUBM407_0033 | -
IMP 1,2-hydrolase (decyclizing) | FAICAR -> H2O + IMP | cytosol | 2.1.2.3, 3.5.4.10 | ssb:SSUBM407_0030 | -
5'-AMP nucleotidase | H2O + IMP <-> Phosphate + Inosine | cytosol | 3.1.3.5, 3.1.3.99 | sgo:SGO_0096 or bcir:C2I06_22655 or ssb:SSUBM407_1432 or ssb:SSUBM407_0918 or ssb:SSUBM407_1966 or paeq:R50912_06795 or sgg:SGGBAA2069_c11720 or bih:BIP78_1623 or tco:Theco_1499 | -
Adenosine Deaminase | H2O + H+ + Adenosine <-> Inosine + NH3 | cytosol | 3.5.4.4 | ssf:SSUA7_0493 | -
5'-AMP nucleotidase | H2O + GMP <-> Phosphate + Guanosine | cytosol | 3.1.3.5 | sgo:SGO_0096 or bcir:C2I06_22655 or ssb:SSUBM407_1432 or ssb:SSUBM407_0918 or ssb:SSUBM407_1966 or paeq:R50912_06795 or sgg:SGGBAA2069_c11720 or bih:BIP78_1623 or tco:Theco_1499 | -
Guanylate Kinase | ATP + H+ + GMP <-> ADP + GDP | cytosol | 2.7.4.8 | ssb:SSUBM407_0367 | -
GMP synthase | H2O + ATP + L-Glutamine + XMP -> PPi + AMP + L-Glutamate + 3 H+ + GMP | cytosol | 6.3.5.2 | ssb:SSUBM407_1031 or chv:CHELV3228_0390 | -
Xanthosine 5'-Phosphate Phosphohydrolase | H2O + XMP -> Phosphate + Xanthosine | cytosol | 3.1.3.5 | sgo:SGO_0096 or bcir:C2I06_22655 or ssb:SSUBM407_1432 or ssb:SSUBM407_0918 or ssb:SSUBM407_1966 or paeq:R50912_06795 or sgg:SGGBAA2069_c11720 or bih:BIP78_1623 or tco:Theco_1499 | -
ATP:ADP phosphatransferase | -> | several | - | ssb:SSUBM407_1052 | - Closed in the default model.
Gdp Phosphotransferase | GDP + ATP <-> GTP + ADP | cytosol | 2.7.4.6 | ssb:SSUBM407_1052 | -
Atp:Didp Phosphotransferase | dIDP + ATP <-> dITP + ADP | cytosol | 2.7.4.6 | ssb:SSUBM407_1052 | -
2'-Deoxyinosine-5'-triphosphate pyrophosphohydrolase | H2O + dITP -> dIMP + PPi + 2 H+ | cytosol | 3.6.1.-, 3.6.1.19 | ntr:B0W44_04475 or ssb:SSUBM407_1590 | -
Adenylate Cyclase, Nucleus | ATP -> PPi + cAMP + H+ | cytosol | 4.6.1.1 | lfs:HFV01_24045 or rhl:LPU83_pLPU83d0820 or ter:Tery_3412 or aba:Acid345_2395 or oac:Oscil6304_3947 or len:LEP3755_10520 or arp:NIES39_E02730 | -
Adenosine 3',5'-Phosphate 5'-Nucleotidohydrolase, Nucleus | H2O + cAMP -> AMP + H+ | cytosol | 3.1.4.17, 3.1.4.53 | hae:halTADL_2850 | -
Guanylate Cyclase, Nucleus | GTP -> cGMP + PPi + H+ | cytosol | 4.6.1.1, 4.6.1.2 | lfs:HFV01_24045 or rhl:LPU83_pLPU83d0820 or ter:Tery_3412 or aba:Acid345_2395 or oac:Oscil6304_3947 or len:LEP3755_10520 or arp:NIES39_E02730 | -
Sulfate Adenylyltransferase | APS + PPi -> Sulfate + ATP | cytosol | 2.7.7.4 | cfm:BJL90_12025 or bvl:BF3285c1_0489 or brk:CWS35_01960 or bob:GN304_01215 or ksc:CD178_02331 or gur:Gura_3828 or bsym:CIT39_26695 or rpd:RPD_1153 | -
Adenylylsulfate Kinase | ATP + APS <-> 3-phosphoadenylylsulfate + ADP + H+ | cytosol | 2.7.1.25 | cfm:BJL90_12025 or bvl:BF3285c1_0489 or brk:CWS35_01960 or bob:GN304_01215 or ksc:CD178_02331 or gur:Gura_3828 or bsym:CIT39_26695 or rpd:RPD_1153 | -
ATP:carbamate phosphotransferase | ADP + 2 H+ + Carbamoylphosphate -> ATP + CO2 + NH3 | cytosol | 2.7.2.2 | ssb:SSUBM407_1239 | -
2',3'-Cyclic GMP 3'-nucleotidohydrolase | 2',3'-Cyclic GMP + H2O <-> Gp + H+ | cytosol | 3.1.4.16 | ssb:SSUBM407_1949 or bcir:C2I06_22655 or ssb:SSUBM407_0918 | -
3'-nucleotidase (GMP) | H2O + Gp -> Guanosine + Phosphate | cytosol | 3.1.3.6 | ssb:SSUBM407_1949 or bcir:C2I06_22655 or ssb:SSUBM407_0918 | -
2',3'-Cyclic AMP 3'-nucleotidohydrolase | 2',3'-Cyclic AMP + H2O <-> 3'-AMP + H+ | cytosol | 3.1.4.16 | ssb:SSUBM407_1949 or bcir:C2I06_22655 or ssb:SSUBM407_0918 | -
3'-Adenosine monophosphate phosphohydrolase | H2O + 3'-AMP -> Adenosine + Phosphate | cytosol | 3.1.3.6 | ssb:SSUBM407_1949 or bcir:C2I06_22655 or ssb:SSUBM407_0918 | -
Purine Nucleoside Phosphorylase | Phosphate + Adenosine <-> Adenine + Ribose 1-phosphate | cytosol | 2.4.2.1 | ssa:SSA_2046 or ssb:SSUBM407_1344 or ssb:SSUBM407_1343 | -
ADENPRIBOSYLTRAN-RXN | PRPP + Adenine -> PPi + AMP + H+ | cytosol | 2.4.2.7, 2.4.2.8 | ssb:SSUBM407_0014 or ssb:SSUBM407_0650 or syf:Synpcc7942_2454 | -
Deoxyadenosine:orthophosphate ribosyltransferase | Adenine + deoxyribose-1-phosphate -> Phosphate + Deoxyadenosine | cytosol | 2.4.2.1 | ssa:SSA_2046 or ssb:SSUBM407_1344 or ssb:SSUBM407_1343 | -
Deoxyadenosine Aminohydrolase | Deoxyadenosine + H2O + H+ <-> Deoxyinosine + NH3 | cytosol | 3.5.4.4 | ssf:SSUA7_0493 | -
Inosine:Phosphate Alpha-D-Ribosyltransferase | HYXN + Ribose 1-phosphate -> Phosphate + Inosine | cytosol | 2.4.2.1, 2.4.2.15 | ssa:SSA_2046 or ssb:SSUBM407_1344 or ssb:SSUBM407_1343 | -
Xanthosine:Orthophosphate Ribosyltransferase | XAN + Ribose 1-phosphate -> Xanthosine + Phosphate | cytosol | 2.4.2.-, 2.4.2.1 | ssa:SSA_2046 or ssb:SSUBM407_1344 or ssb:SSUBM407_1343 | -
Purine Nucleoside Phosphorylase | Guanine + Ribose 1-phosphate -> Phosphate + Guanosine | cytosol | 2.4.2.1, 2.4.2.15 | ssa:SSA_2046 or ssb:SSUBM407_1344 or ssb:SSUBM407_1343 | -
2'-Deoxyguanosine 5'-diphosphate:oxidized-thioredoxin | GDP + trdrd <-> H2O + dGDP + trdox | cytosol | 1.17.4.1 | abi:Aboo_1160 or ssb:SSUBM407_0742 or jpo:G7058_09485 or thm:CL1_0862 or ssb:SSUBM407_0740 | -
Dgdp Phosphotransferase | dGDP + ATP <-> dGTP + ADP | cytosol | 2.7.4.6 | ssb:SSUBM407_1052 | -
dATP:pyruvate O2-phosphotransferase | Phosphoenolpyruvate + H+ + dGDP <-> Pyruvate + dGTP | cytosol | 2.7.1.40 | ssb:SSUBM407_1319 | -
GTP:pyruvate 2-O-phosphotransferase | GDP + Phosphoenolpyruvate + H+ <-> Pyruvate + GTP | cytosol | 2.7.1.40 | ssb:SSUBM407_1319 | -
dATP:pyruvate 2-O-phosphotransferase | Phosphoenolpyruvate + H+ + dADP <-> Pyruvate + dATP | cytosol | 2.7.1.40 | ssb:SSUBM407_1319 | -
Dadp Phosphotransferase | dADP + ATP <-> dATP + ADP | cytosol | 2.7.4.6 | ssb:SSUBM407_1052 | -
dGTP triphosphohydrolase | H2O + dGTP <-> Deoxyguanosine + Triphosphate + H+ | cytosol | 3.1.5.1 | ssb:SSUBM407_0317 or trb:HB776_06920 | -
2'-Deoxyguanosine 5'-triphosphate diphosphohydrolase | H2O + dGTP -> dGMP + PPi + 2 H+ | cytosol | 3.6.1.-, 3.6.1.19 | ntr:B0W44_04475 or ssb:SSUBM407_1590 | -
2'-Deoxyguanosine 5'-monophosphate phosphohydrolase | H2O + dGMP -> Phosphate + Deoxyguanosine | cytosol | 3.1.3.5 | sgo:SGO_0096 or bcir:C2I06_22655 or ssb:SSUBM407_1432 or ssb:SSUBM407_0918 or ssb:SSUBM407_1966 or paeq:R50912_06795 or sgg:SGGBAA2069_c11720 or bih:BIP78_1623 or tco:Theco_1499 | -
Dgmp Phosphotransferase | ATP + H+ + dGMP <-> ADP + dGDP | cytosol | 2.7.4.12, 2.7.4.8 | ssb:SSUBM407_0367 | -
2'-Deoxyadenosine 5'-diphosphate:oxidized-thioredoxin | ADP + trdrd <-> H2O + dADP + trdox | cytosol | 1.17.4.1 | abi:Aboo_1160 or ssb:SSUBM407_0742 or jpo:G7058_09485 or thm:CL1_0862 or ssb:SSUBM407_0740 | -
Atp:Damp Phosphotransferase | ATP + H+ + dAMP <-> ADP + dADP | cytosol | 2.7.4.11, 2.7.4.3 | ssb:SSUBM407_0090 | -
Adp-Ribose Pyrophosphatase | ADPribose + H2O -> AMP + 2 H+ + ribose-5-phosphate | cytosol | 3.6.1.-, 3.6.1.13, 3.6.1.21 | pvo:PVOR_12075 or tbe:Trebr_2125 or ssb:SSUBM407_1473 | -
Gtp Diphosphokinase | ATP + GTP <-> Guanosine 5'-triphosphate,3'-diphosphate + AMP + 2 H+ | cytosol | 2.7.6.5 | ssb:SSUBM407_1948 or ssb:SSUBM407_0865 | -
Guanosine-5'-Triphosphate,3'-Diphosphate Pyrophosphatase | H2O + Guanosine 5'-triphosphate,3'-diphosphate -> Phosphate + H+ + Guanosine 3',5'-bis(diphosphate) | cytosol | 3.6.1.11, 3.6.1.40 | tav:G4V39_10830 | -
Guanosine-3',5'-bis(diphosphate) 3'-pyrophosphohydrolase | Guanosine 3',5'-bis(diphosphate) + H2O -> PPi + GDP | cytosol | 3.1.7.2 | ssb:SSUBM407_1948 | -
APS:ATP adenylyltransferase | ATP + APS -> AppppA + Sulfate + H+ | cytosol | 2.7.7.53 | mmal:CKJ54_13250 or erd:G7062_09790 | -
Bis(5'-Nucleosyl)-Tetraphosphatase (Symmetrical) | H2O + AppppA <-> 2 ADP | cytosol | 3.6.1.41 | cfu:CFU_0805 | -
P1,P4-Bis(5'-Adenosyl)-Tetraphosphate Adenylohydrolase | H2O + AppppA <-> ATP + AMP + H+ | cytosol | 3.6.1.17, 3.6.1.61 | pyw:PYWP30_01139 | -
ADP:ATP adenylyltransferase | ATP + ADP -> Phosphate + H+ + AppppA | cytosol | 2.7.7.53 | mmal:CKJ54_13250 or erd:G7062_09790 | -
Hypoxanthine Phosphoribosyltransferase | HYXN + PRPP -> PPi + H+ + IMP | cytosol | 2.4.2.8 | ssb:SSUBM407_0014 | -
Diphosphate 5-Phospho-Alpha-D-Ribosyltransferase | Guanine + PRPP -> PPi + H+ + GMP | cytosol | 2.4.2.22, 2.4.2.7, 2.4.2.8 | ssb:SSUBM407_0014 or wko:WKK_04270 or ssb:SSUBM407_0650 or syf:Synpcc7942_2454 | -
Xmp:Pyrophosphate Phosphoribosyltransferase | XAN + PRPP -> PPi + H+ + XMP | cytosol | 2.4.2.22, 2.4.2.8 | ssb:SSUBM407_0014 or wko:WKK_04270 | -
GTP diphosphohydrolase (diphosphate-forming) | H2O + GTP -> PPi + 2 H+ + GMP | cytosol | 3.6.1.19, 3.6.1.8 | ntr:B0W44_04475 or ssb:SSUBM407_1590 | -
Deoxyguanosine:orthophosphate ribosyltransferase | Guanine + deoxyribose-1-phosphate -> Phosphate + Deoxyguanosine | cytosol | 2.4.2.1, 2.4.2.4 | ssa:SSA_2046 or ssb:SSUBM407_1344 or ssb:SSUBM407_1343 | -
Deoxyinosine:orthophosphate ribosyltransferase | HYXN + deoxyribose-1-phosphate -> Phosphate + Deoxyinosine | cytosol | 2.4.2.1, 2.4.2.4 | ssa:SSA_2046 or ssb:SSUBM407_1344 or ssb:SSUBM407_1343 | -
5'-Nucleotidase | H2O + AMP -> Phosphate + Adenosine | cytosol | 3.1.3.5 | sgo:SGO_0096 or bcir:C2I06_22655 or ssb:SSUBM407_1432 or ssb:SSUBM407_0918 or ssb:SSUBM407_1966 or paeq:R50912_06795 or sgg:SGGBAA2069_c11720 or bih:BIP78_1623 or tco:Theco_1499 | -
2'-Deoxyadenosine 5'-monophosphate phosphohydrolase | dAMP + H2O -> Phosphate + Deoxyadenosine | cytosol | 3.1.3.5 | sgo:SGO_0096 or bcir:C2I06_22655 or ssb:SSUBM407_1432 or ssb:SSUBM407_0918 or ssb:SSUBM407_1966 or paeq:R50912_06795 or sgg:SGGBAA2069_c11720 or bih:BIP78_1623 or tco:Theco_1499 | -
Glutamine Ribosylpyrophosphate 5-Phosphate Amidotransferase | H2O + L-Glutamine + PRPP -> 5-Phosphoribosylamine + PPi + L-Glutamate + H+ | cytosol | 2.4.2.14 | ssb:SSUBM407_0027 | -
Phosphoribosylglycinamide Synthetase | ATP + Glycine + 5-Phosphoribosylamine -> ADP + Phosphate + H+ + GAR | cytosol | 6.3.4.13 | ssb:SSUBM407_0031 | -
5-carboxyamino-1-(5-phospho-D-ribosyl)imidazole carboxymutase | 5'-Phosphoribosyl-4-carboxy-5-aminoimidazole -> H+ + 5-phosphoribosyl-5-carboxyaminoimidazole | cytosol | 5.4.99.18 | ssb:SSUBM407_0032 | -
P1,P4-Bis(5'-nucleosyl)-tetraphosphate nucleotidohydrolase | XppppX + H2O -> H+ + XMP + XTP | cytosol | 3.6.1.17 | pyw:PYWP30_01139 | -
XTP pyrophosphohydrolase | XTP + H2O -> PPi + 2 H+ + XMP | cytosol | 3.6.1.-, 3.6.1.19, 3.6.1.66 | ntr:B0W44_04475 or ssb:SSUBM407_1590 | -
Bis(5'-Nucleosyl)-Tetraphosphatase (Asymmetrical) | GppppG + H2O -> GTP + H+ + GMP | cytosol | 3.6.1.17 | pyw:PYWP30_01139 | -
1-(5'-Phosphoribosyl)-5-Amino-4-Imidazolecarboxamide:Pyrophosphate Phosphoribosyltransferase | 5-Amino-4-imidazolecarboxyamide + PRPP -> AICAR + PPi + H+ | cytosol | 2.4.2.7 | ssb:SSUBM407_0650 or syf:Synpcc7942_2454 | -
Urate,Nadh:Oxygen Oxidoreductase (5-Hydroxyisourate Forming) | Urate + NADH + O2 + H+ -> 5-Hydroxyisourate + H2O + NAD | cytosol | 1.14.13.113 | kgy:EHF36_08190 | -
Phosphoribosylaminoimidazole-Succinocarboxamide Synthetase | ATP + L-Aspartate + 5'-Phosphoribosyl-4-carboxy-5-aminoimidazole -> ADP + Phosphate + 2 H+ + SAICAR | cytosol | 6.3.2.6 | ssb:SSUBM407_0025 | -
Adenylokinase | ATP + AMP + H+ <-> 2 ADP | cytosol | 2.7.4.3 | ssb:SSUBM407_0090 | -

Genes: cbei:LF65_00678, srp:SSUST1_0574, saf:SULAZ_1426, ssu:SSU05_0222, marr:BKP56_04290, sst:SSUST3_0597, abae:CL176_10830, med:MELS_0531, ssb:SSUBM407_0575, ssb:SSUBM407_1052, ssb:SSUBM407_2025, mfv:Mfer_0194, lfs:HFV01_24045, rhl:LPU83_pLPU83d0820, ter:Tery_3412, aba:Acid345_2395, oac:Oscil6304_3947, len:LEP3755_10520, arp:NIES39_E02730, cfm:BJL90_12025, bvl:BF3285c1_0489, brk:CWS35_01960, bob:GN304_01215, ksc:CD178_02331, gur:Gura_3828, bsym:CIT39_26695, rpd:RPD_1153, ssb:SSUBM407_1239, ssu:SSU05_0027, ssb:SSUBM407_1949, bcir:C2I06_22655, ssb:SSUBM407_0918, abi:Aboo_1160, ssb:SSUBM407_0742, jpo:G7058_09485, thm:CL1_0862, ssb:SSUBM407_0740, pvo:PVOR_12075, tbe:Trebr_2125, ssb:SSUBM407_1473, ssb:SSUBM407_1948, ssb:SSUBM407_0865, ssb:SSUBM407_0033, mmal:CKJ54_13250, erd:G7062_09790, ssb:SSUBM407_1319, ssb:SSUBM407_1031, chv:CHELV3228_0390, ssb:SSUBM407_0317, trb:HB776_06920, ssf:SSUA7_0493, erm:EYR00_11420, clt:CM240_2724, ssb:SSUBM407_0028, ssb:SSUBM407_0014, ssb:SSUBM407_0650, syf:Synpcc7942_2454, wko:WKK_04270, ntr:B0W44_04475, ssb:SSUBM407_1590, ssb:SSUBM407_1074, ssa:SSA_2046, ssb:SSUBM407_1344, ssb:SSUBM407_1343, ssb:SSUBM407_0029, ssb:SSUBM407_1828, sgo:SGO_0096, ssb:SSUBM407_1432, ssb:SSUBM407_1966, paeq:R50912_06795, sgg:SGGBAA2069_c11720, bih:BIP78_1623, tco:Theco_1499, ssb:SSUBM407_0036, tav:G4V39_10830, ssb:SSUBM407_0030, cfu:CFU_0805, ssb:SSUBM407_0027, ssb:SSUBM407_0032, pyw:PYWP30_01139, kgy:EHF36_08190, ssb:SSUBM407_0031, ssb:SSUBM407_0367, hae:halTADL_2850, ssb:SSUBM407_0025, ssb:SSUBM407_0090